Pathway: Nonribosomal peptide structures - Pectobacterium atrosepticum 21A
KEGG pathway pato01054
Organism: Pectobacterium atrosepticum 21A (Prokaryotes > Bacteria > Enterobacteria > Pectobacterium)
Projected from a reference pathway through KEGG orthologs, so not all of it need apply to this organism.
Class: Metabolism > Metabolism of terpenoids and polyketides

## Genes
* GZ59_15700: putative aspartate racemase [K01779; EC 5.1.1.13]
* GZ59_15390: putative aspartate racemase [K01779; EC 5.1.1.13]

## Compounds on the reference map, across all species
L-Serine; Viomycin; Bleomycin B2; Microcystin LR; Gramicidin S; Pristinamycin IA; Mycosubtilin; Tyrocidine; Fengycin; Surfactin; Lichenysin D; Iturin A; Bacillomycin D; Syringomycin; Bacitracin A; Aminomalonyl-[acp]; Colibactin
